Pathway: Biosynthesis of nucleotide sugars - Altererythrobacter sp. B11
KEGG pathway alb01250
Organism: Altererythrobacter sp. B11 (Prokaryotes > Bacteria > Alphaproteobacteria > Altererythrobacter)
Genes are placed on KEGG's reference pathway by orthology. The organism may not use every step.
Class: Pathway map

## UDP-MurNAc biosynthesis, Fru-6P => UDP-MurNAc (module M00995, complete in this genome)
Step 1: D-Fructose 6-phosphate => D-Glucosamine 6-phosphate. L-Glutamine + D-Fructose 6-phosphate <=> L-Glutamate + D-Glucosamine 6-phosphate (R00768, EC 2.6.1.16). Catalysed by glutamine---fructose-6-phosphate transaminase (isomerizing): AEB_P1717.
Step 2: D-Glucosamine 6-phosphate => alpha-D-Glucosamine 1-phosphate. alpha-D-Glucosamine 1-phosphate <=> D-Glucosamine 6-phosphate (R02060, EC 5.4.2.10). Catalysed by phosphoglucosamine mutase: AEB_P3527.
Step 3: alpha-D-Glucosamine 1-phosphate => N-Acetyl-alpha-D-glucosamine 1-phosphate. Acetyl-CoA + alpha-D-Glucosamine 1-phosphate <=> CoA + N-Acetyl-alpha-D-glucosamine 1-phosphate (R05332, EC 2.3.1.157). Catalysed by bifunctional UDP-N-acetylglucosamine pyrophosphorylase / glucosamine-1-phosphate N-acetyltransferase: AEB_P1716.
Step 4: N-Acetyl-alpha-D-glucosamine 1-phosphate => UDP-N-acetyl-alpha-D-glucosamine. UTP + N-Acetyl-alpha-D-glucosamine 1-phosphate <=> Diphosphate + UDP-N-acetyl-alpha-D-glucosamine (R00416, EC 2.7.7.23). Catalysed by bifunctional UDP-N-acetylglucosamine pyrophosphorylase / glucosamine-1-phosphate N-acetyltransferase: AEB_P1716.
Step 5: UDP-N-acetyl-alpha-D-glucosamine => UDP-N-acetyl-3-(1-carboxyvinyl)-D-glucosamine. Phosphoenolpyruvate + UDP-N-acetyl-alpha-D-glucosamine <=> UDP-N-acetyl-3-(1-carboxyvinyl)-D-glucosamine + Orthophosphate (R00660, EC 2.5.1.7). Catalysed by UDP-N-acetylglucosamine 1-carboxyvinyltransferase: AEB_P2001.
Step 6: UDP-N-acetyl-3-(1-carboxyvinyl)-D-glucosamine => UDP-N-acetylmuramate. UDP-N-acetylmuramate + NAD+ <=> UDP-N-acetyl-3-(1-carboxyvinyl)-D-glucosamine + NADH + H+ (R03191, EC 1.3.1.98). Catalysed by UDP-N-acetylmuramate dehydrogenase: AEB_P3249. Alternatively: UDP-N-acetylmuramate + NADP+ <=> UDP-N-acetyl-3-(1-carboxyvinyl)-D-glucosamine + NADPH + H+ (R03192, EC 1.3.1.98). Catalysed by UDP-N-acetylmuramate dehydrogenase: AEB_P3249.

## dTDP-L-Rha biosynthesis, Glc-1P => dTDP-L-Rha (module M00793, complete in this genome)
Step 1: D-Glucose 1-phosphate => dTDP-glucose. dTTP + D-Glucose 1-phosphate <=> Diphosphate + dTDP-glucose (R02328, EC 2.7.7.24). Catalysed by glucose-1-phosphate thymidylyltransferase: AEB_P0464.
Step 2: dTDP-glucose => dTDP-4-oxo-6-deoxy-D-glucose. dTDP-glucose <=> dTDP-4-oxo-6-deoxy-D-glucose + H2O (R06513, EC 4.2.1.46). Catalysed by dTDP-glucose 4,6-dehydratase: AEB_P0462.
Step 3: dTDP-4-oxo-6-deoxy-D-glucose <=> dTDP-4-dehydro-beta-L-rhamnose (R06514, EC 5.1.3.13). Catalysed by dTDP-4-dehydrorhamnose 3,5-epimerase: AEB_P0461.
Step 4: dTDP-4-dehydro-beta-L-rhamnose => dTDP-L-rhamnose. dTDP-L-rhamnose + NADP+ <=> dTDP-4-dehydro-beta-L-rhamnose + NADPH + H+ (R02777, EC 1.1.1.133). Catalysed by dTDP-4-dehydrorhamnose reductase: AEB_P0463.

## GDP-Man biosynthesis, Fru-6P => GDP-Man (module M01000, complete in this genome)
Step 1: D-Fructose 6-phosphate <=> D-Mannose 6-phosphate. D-Mannose 6-phosphate <=> D-Fructose 6-phosphate (R00772, EC 5.3.1.8). Catalysed by mannose-6-phosphate isomerase: AEB_P0063, AEB_P2633.
Step 2: D-Mannose 6-phosphate <=> D-Mannose 1-phosphate (R01818, EC 5.4.2.8). Catalysed by phosphomannomutase: AEB_P0673.
Step 3: D-Mannose 1-phosphate => GDP-mannose. GTP + D-Mannose 1-phosphate <=> Diphosphate + GDP-mannose (R00885, EC 2.7.7.13). Catalysed by mannose-1-phosphate guanylyltransferase: AEB_P1047.

## UDP-GlcA/GalA biosynthesis, UDP-Glc => UDP-GlcA => UDP-GalA (module M00999, complete in this genome)
Step 1: UDP-glucose => UDP-glucuronate. UDP-glucose + H2O + 2 NAD+ <=> UDP-glucuronate + 2 NADH + 2 H+ (R00286, EC 1.1.1.22). Catalysed by UDPglucose 6-dehydrogenase: AEB_P0069.
Step 2: UDP-glucuronate <=> UDP-D-galacturonate (R01385, EC 5.1.3.6). Catalysed by UDP-glucuronate 4-epimerase: AEB_P1897.

## UDP-ManNAcA biosynthesis, UDP-GlcNAc => UDP-ManNAcA (module M01014, complete in this genome)
Step 1: UDP-N-acetyl-alpha-D-glucosamine <=> UDP-N-acetyl-D-mannosamine (R00420, EC 5.1.3.14). Catalysed by UDP-N-acetylglucosamine 2-epimerase (non-hydrolysing): AEB_P0537.
Step 2: UDP-N-acetyl-D-mannosamine => UDP-N-acetyl-D-mannosaminouronate. UDP-N-acetyl-D-mannosamine + 2 NAD+ + H2O <=> UDP-N-acetyl-D-mannosaminouronate + 2 NADH + 2 H+ (R03317, EC 1.1.1.336). Catalysed by UDP-N-acetyl-D-mannosaminuronic acid dehydrogenase: AEB_P0536.

## CMP-KDO biosynthesis, ribulose-5P => CMP-KDO (module M00063, partly present)
Step 1: D-Ribulose 5-phosphate => D-Arabinose 5-phosphate. D-Arabinose 5-phosphate <=> D-Ribulose 5-phosphate (R01530, EC 5.3.1.13). Catalysed by arabinose-5-phosphate isomerase: AEB_P0680.
Step 2: D-Arabinose 5-phosphate => 3-Deoxy-D-manno-octulosonate 8-phosphate. 3-Deoxy-D-manno-octulosonate 8-phosphate + Orthophosphate <=> Phosphoenolpyruvate + D-Arabinose 5-phosphate + H2O (R03254, EC 2.5.1.55). Catalysed by 2-dehydro-3-deoxyphosphooctonate aldolase (KDO 8-P synthase): AEB_P0475.
Step 3: 3-Deoxy-D-manno-octulosonate 8-phosphate => 3-Deoxy-D-manno-octulosonate. Reaction R03350. No gene is listed for this step.
Step 4: 3-Deoxy-D-manno-octulosonate => CMP-3-deoxy-D-manno-octulosonate. CTP + 3-Deoxy-D-manno-octulosonate <=> Diphosphate + CMP-3-deoxy-D-manno-octulosonate (R03351, EC 2.7.7.38). Catalysed by 3-deoxy-manno-octulosonate cytidylyltransferase (CMP-KDO synthetase): AEB_P0681.

## UDP-Glc biosynthesis, Glc => UDP-Glc (module M00549, partly present)
Step 1: alpha-D-Glucose => alpha-D-Glucose 6-phosphate. ATP + alpha-D-Glucose <=> ADP + alpha-D-Glucose 6-phosphate (R01786, EC 2.7.1.2). Catalysed by glucokinase: AEB_P1249.
Step 2: alpha-D-Glucose 6-phosphate => D-Glucose 1-phosphate. Reaction R00959. No gene is listed for this step.
Step 3: D-Glucose 1-phosphate => UDP-glucose. UTP + D-Glucose 1-phosphate <=> Diphosphate + UDP-glucose (R00289, EC 2.7.7.9). Catalysed by UTP--glucose-1-phosphate uridylyltransferase: AEB_P0353.

## UDP-MurNAc biosynthesis, anhMurNAc => UDP-MurNAc (module M00996, partly present)
Step 1: 1,6-Anhydro-N-acetyl-beta-muramate => N-Acetylmuramic acid 6-phosphate. Reaction R12755. No gene is listed for this step.
Step 2: N-Acetylmuramic acid 6-phosphate => N-Acetylmuramate. Reaction R11785. No gene is listed for this step.
Step 3: N-Acetylmuramate => N-Acetylmuramic acid alpha-1-phosphate. N-Acetylmuramate + ATP <=> N-Acetylmuramic acid alpha-1-phosphate + ADP (R11024, EC 2.7.1.221). Catalysed by N-acetylmuramate 1-kinase: AEB_P2006.
Step 4: N-Acetylmuramic acid alpha-1-phosphate => UDP-N-acetylmuramate. N-Acetylmuramic acid alpha-1-phosphate + UTP <=> UDP-N-acetylmuramate + Diphosphate (R11025, EC 2.7.7.99). Catalysed by N-acetyl-alpha-D-muramate 1-phosphate uridylyltransferase: AEB_P2007.

## Further reactions
  CDP-3,6-dideoxy-D-glucose <=> CDP-3,6-dideoxy-D-mannose (R04266, EC 5.1.3.10). Catalysed by CDP-paratose 2-epimerase: AEB_P1943.
  UDP-glucuronate => UDP-D-xylose. UDP-glucuronate <=> UDP-D-xylose + CO2 (R01384, EC 4.1.1.35). Catalysed by UDP-glucuronate decarboxylase: AEB_P1938.
  UDP-glucose <=> UDP-alpha-D-galactose (R00291, EC 5.1.3.2). Catalysed by UDP-glucose 4-epimerase: AEB_P0041, AEB_P2969, AEB_P3236.
  dTDP-6-deoxy-beta-L-talose <=> dTDP-L-rhamnose (R10279, EC 5.1.3.25). Catalysed by dTDP-L-rhamnose 4-epimerase: AEB_P0481, AEB_P1944.
  alpha-D-Glucose 6-phosphate <=> D-Fructose 6-phosphate (R13199, EC 5.3.1.9). Catalysed by glucose-6-phosphate isomerase: AEB_P1981.
  N-Acetyl-D-glucosamine => N-Acetyl-alpha-D-glucosamine 1-phosphate. N-Acetyl-D-glucosamine + ATP <=> N-Acetyl-alpha-D-glucosamine 1-phosphate + ADP (R08968, EC 2.7.1.162, 2.7.1.-). Catalysed by N-acetylmuramate 1-kinase: AEB_P2006.

## Modules complete in this genome
  dTDP-L-Rha biosynthesis, Glc-1P => dTDP-L-Rha (M00793)
  UDP-GlcNAc biosynthesis, prokaryotes, Fru-6P => UDP-GlcNAc (M00909)
  UDP-MurNAc biosynthesis, Fru-6P => UDP-MurNAc (M00995)
  UDP-GlcA/GalA biosynthesis, UDP-Glc => UDP-GlcA => UDP-GalA (M00999)
  UDP-ManNAcA biosynthesis, UDP-GlcNAc => UDP-ManNAcA (M01014)
  GDP-Man biosynthesis, Fru-6P => GDP-Man (M01000)
